# 2-Oxocarboxylic acid metabolism - Neisseria mucosa ATCC 19696
KEGG pathway nmj01210
Organism: Neisseria mucosa ATCC 19696 (Prokaryotes > Bacteria > Betaproteobacteria > Neisseria)
Projected from a reference pathway through KEGG orthologs, so not all of it need apply to this organism.
Class: Pathway map

2-Oxocarboxylic acids, also called 2-oxo acids and alpha-keto acids, are the most elementary set of metabolites that includes pyruvate (2-oxopropanoate), 2-oxobutanoate, oxaloacetate (2-oxosuccinate) and 2-oxoglutarate. This diagram illustrates the architecture of chain extension and modification reaction modules for 2-oxocarboxylic acids. The chain extension module RM001 is a tricarboxylic pathway where acetyl-CoA derived carbon is used to extend the chain length by one. The chain modification modules RM002 (including RM032) and RM033, together with a reductive amination step (RC00006 or RC00036), generate basic and branched-chain amino acids, respectively. The modification module RM030 is used in the biosynthesis of glucosinolates, a class of plant secondary metabolites, for conversion to oxime followed by addition of thio-glucose moiety. Furthermore, the chain extension from 2-oxoadipate to 2-oxosuberate is followed by coenzyme B biosynthesis in methonogenic archaea.

## Valine/isoleucine biosynthesis, pyruvate => valine / 2-oxobutanoate => isoleucine (module M00019, complete in this genome)
(1) Pyruvate => (S)-2-Acetolactate. (S)-2-Acetolactate + CO2 <=> 2 Pyruvate (R00226, EC 2.2.1.6). Catalysed by acetolactate synthase I/II/III large subunit: ilvB (NM96_09260); acetolactate synthase I/III small subunit: NM96_09265.
(2) (S)-2-Acetolactate <=> 3-Hydroxy-3-methyl-2-oxobutanoic acid (R05071, EC 1.1.1.86). Catalysed by ketol-acid reductoisomerase: NM96_09275.
(3) 3-Hydroxy-3-methyl-2-oxobutanoic acid => (R)-2,3-Dihydroxy-3-methylbutanoate. (R)-2,3-Dihydroxy-3-methylbutanoate + NADP+ <=> 3-Hydroxy-3-methyl-2-oxobutanoic acid + NADPH + H+ (R04440, EC 1.1.1.86). Catalysed by ketol-acid reductoisomerase: NM96_09275.
* Alternative to steps 2-3: (S)-2-Acetolactate => (R)-2,3-Dihydroxy-3-methylbutanoate. (R)-2,3-Dihydroxy-3-methylbutanoate + NADP+ <=> (S)-2-Acetolactate + NADPH + H+ (R04439, EC 1.1.1.86). Catalysed by ketol-acid reductoisomerase: NM96_09275.
(4) (R)-2,3-Dihydroxy-3-methylbutanoate => 3-Methyl-2-oxobutanoic acid. (R)-2,3-Dihydroxy-3-methylbutanoate <=> 3-Methyl-2-oxobutanoic acid + H2O (R04441, EC 4.2.1.9). Catalysed by dihydroxy-acid dehydratase: NM96_03090.
(5) 3-Methyl-2-oxobutanoic acid <=> L-Valine. L-Valine + 2-Oxoglutarate <=> 3-Methyl-2-oxobutanoic acid + L-Glutamate (R01214, EC 2.6.1.42). Catalysed by branched-chain amino acid aminotransferase: NM96_00485.
(6) New starting compound: 2-Oxobutanoate => (S)-2-Aceto-2-hydroxybutanoate. Pyruvate + 2-Oxobutanoate <=> (S)-2-Aceto-2-hydroxybutanoate + CO2 (R08648, EC 2.2.1.6). Catalysed by acetolactate synthase I/II/III large subunit: ilvB; acetolactate synthase I/III small subunit: NM96_09265.
(7) (S)-2-Aceto-2-hydroxybutanoate <=> (R)-3-Hydroxy-3-methyl-2-oxopentanoate (R05069, EC 1.1.1.86). Catalysed by ketol-acid reductoisomerase: NM96_09275.
(8) (R)-3-Hydroxy-3-methyl-2-oxopentanoate => (R)-2,3-Dihydroxy-3-methylpentanoate. (R)-2,3-Dihydroxy-3-methylpentanoate + NADP+ <=> (R)-3-Hydroxy-3-methyl-2-oxopentanoate + NADPH + H+ (R05068, EC 1.1.1.86). Catalysed by ketol-acid reductoisomerase: NM96_09275.
(9) (R)-2,3-Dihydroxy-3-methylpentanoate => (S)-3-Methyl-2-oxopentanoic acid. (R)-2,3-Dihydroxy-3-methylpentanoate <=> (S)-3-Methyl-2-oxopentanoic acid + H2O (R05070, EC 4.2.1.9). Catalysed by dihydroxy-acid dehydratase: NM96_03090.
(10) (S)-3-Methyl-2-oxopentanoic acid <=> L-Isoleucine. L-Isoleucine + 2-Oxoglutarate <=> (S)-3-Methyl-2-oxopentanoic acid + L-Glutamate (R02199, EC 2.6.1.42). Catalysed by branched-chain amino acid aminotransferase: NM96_00485.

## Citrate cycle, first carbon oxidation, oxaloacetate => 2-oxoglutarate (module M00010, complete in this genome)
(1) Oxaloacetate + Acetyl-CoA => Citrate. Citrate + CoA <=> Acetyl-CoA + H2O + Oxaloacetate (R00351, EC 2.3.3.1, 2.3.3.5). Catalysed by citrate synthase: gltA (NM96_06950); 2-methylcitrate synthase: NM96_13335.
(2) Citrate => Isocitrate. Citrate <=> cis-Aconitate + H2O (R01325, EC 4.2.1.3). Catalysed by aconitate hydratase 2 / 2-methylisocitrate dehydratase: acnB (NM96_01525). Then: Isocitrate <=> cis-Aconitate + H2O (R01900, EC 4.2.1.3). Catalysed by aconitate hydratase 2 / 2-methylisocitrate dehydratase: acnB. Alternatively: Citrate <=> Isocitrate (R01324, EC 4.2.1.3). Catalysed by aconitate hydratase 2 / 2-methylisocitrate dehydratase: acnB.
(3) Isocitrate => 2-Oxoglutarate. Isocitrate + NADP+ <=> Oxalosuccinate + NADPH + H+ (R01899, EC 1.1.1.42). Catalysed by isocitrate dehydrogenase: NM96_01290. Then: Oxalosuccinate <=> 2-Oxoglutarate + CO2 (R00268, EC 1.1.1.42). Catalysed by isocitrate dehydrogenase: NM96_01290. Alternatively: Isocitrate + NADP+ <=> 2-Oxoglutarate + CO2 + NADPH + H+ (R00267, EC 1.1.1.42). Catalysed by isocitrate dehydrogenase: NM96_01290.

## Ornithine biosynthesis, glutamate => ornithine (module M00028, complete in this genome)
(1) L-Glutamate => N-Acetyl-L-glutamate. Acetyl-CoA + L-Glutamate <=> CoA + N-Acetyl-L-glutamate (R00259, EC 2.3.1.1). Catalysed by glutamate N-acetyltransferase / amino-acid N-acetyltransferase: argJ (NM96_10555); amino-acid N-acetyltransferase: argA (NM96_12390).
(2) N-Acetyl-L-glutamate => N-Acetyl-L-glutamate 5-phosphate. ATP + N-Acetyl-L-glutamate <=> ADP + N-Acetyl-L-glutamate 5-phosphate (R02649, EC 2.7.2.8). Catalysed by acetylglutamate kinase: argB (NM96_03560).
(3) N-Acetyl-L-glutamate 5-phosphate => N-Acetyl-L-glutamate 5-semialdehyde. N-Acetyl-L-glutamate 5-semialdehyde + Orthophosphate + NADP+ <=> N-Acetyl-L-glutamate 5-phosphate + NADPH + H+ (R03443, EC 1.2.1.38). Catalysed by N-acetyl-gamma-glutamyl-phosphate reductase: NM96_13165.
(4) N-Acetyl-L-glutamate 5-semialdehyde => N-Acetylornithine. N-Acetylornithine + 2-Oxoglutarate <=> N-Acetyl-L-glutamate 5-semialdehyde + L-Glutamate (R02283, EC 2.6.1.11). Catalysed by acetylornithine/N-succinyldiaminopimelate aminotransferase: NM96_03965.
(5) N-Acetylornithine => L-Ornithine. N-Acetylornithine + L-Glutamate <=> L-Ornithine + N-Acetyl-L-glutamate (R02282, EC 2.3.1.35). Catalysed by glutamate N-acetyltransferase / amino-acid N-acetyltransferase: argJ.

## Leucine biosynthesis, 2-oxoisovalerate => 2-oxoisocaproate (module M00432, complete in this genome)
(1) 3-Methyl-2-oxobutanoic acid + Acetyl-CoA => alpha-Isopropylmalate. alpha-Isopropylmalate + CoA <=> Acetyl-CoA + 3-Methyl-2-oxobutanoic acid + H2O (R01213, EC 2.3.3.13). Catalysed by 2-isopropylmalate synthase: NM96_04145.
(2) alpha-Isopropylmalate => (2R,3S)-3-Isopropylmalate. alpha-Isopropylmalate <=> 2-Isopropylmaleate + H2O (R03968, EC 4.2.1.33). Catalysed by 3-isopropylmalate/(R)-2-methylmalate dehydratase large subunit: leuC (NM96_05890); 3-isopropylmalate/(R)-2-methylmalate dehydratase small subunit: leuD (NM96_05910). Then: (2R,3S)-3-Isopropylmalate <=> 2-Isopropylmaleate + H2O (R04001, EC 4.2.1.33). Catalysed by 3-isopropylmalate/(R)-2-methylmalate dehydratase large subunit: leuC; 3-isopropylmalate/(R)-2-methylmalate dehydratase small subunit: leuD.
(3) (2R,3S)-3-Isopropylmalate => 4-Methyl-2-oxopentanoate. (2R,3S)-3-Isopropylmalate + NAD+ <=> (2S)-2-Isopropyl-3-oxosuccinate + NADH + H+ (R04426, EC 1.1.1.85). Catalysed by 3-isopropylmalate dehydrogenase: leuB (NM96_05930). Then: 4-Methyl-2-oxopentanoate + CO2 <=> (2S)-2-Isopropyl-3-oxosuccinate (R01652). Non-enzymatic.

## Isoleucine biosynthesis, pyruvate => 2-oxobutanoate (module M00535, partly present)
(1) Pyruvate => (R)-2-Methylmalate. Reaction R07399. No gene is listed for this step.
(2) (R)-2-Methylmalate => 2-Methylmaleate. (R)-2-Methylmalate <=> 2-Methylmaleate + H2O (R03896, EC 4.2.1.35). Catalysed by 3-isopropylmalate/(R)-2-methylmalate dehydratase large subunit: leuC; 3-isopropylmalate/(R)-2-methylmalate dehydratase small subunit: leuD.
(3) 2-Methylmaleate => D-erythro-3-Methylmalate. 2-Methylmaleate + H2O <=> D-erythro-3-Methylmalate (R03898, EC 4.2.1.35). Catalysed by 3-isopropylmalate/(R)-2-methylmalate dehydratase large subunit: leuC; 3-isopropylmalate/(R)-2-methylmalate dehydratase small subunit: leuD.
(4) D-erythro-3-Methylmalate => 2-Oxobutanoate. 2-Oxobutanoate + CO2 + NADH + H+ <=> D-erythro-3-Methylmalate + NAD+ (R00994, EC 1.1.1.85). Catalysed by 3-isopropylmalate dehydrogenase: leuB.

## Further reactions
* L-Aspartate => 4-Phospho-L-aspartate. ATP + L-Aspartate <=> ADP + 4-Phospho-L-aspartate (R00480, EC 2.7.2.4). Catalysed by aspartate kinase: NM96_02275.
* 4-Phospho-L-aspartate => L-Aspartate 4-semialdehyde. L-Aspartate 4-semialdehyde + Orthophosphate + NADP+ <=> 4-Phospho-L-aspartate + NADPH + H+ (R02291, EC 1.2.1.11). Catalysed by aspartate-semialdehyde dehydrogenase: asd (NM96_09410).
* 2-Oxoglutarate <=> L-Glutamate. L-Alanine + 2-Oxoglutarate <=> Pyruvate + L-Glutamate (R00258, EC 2.6.1.2). Catalysed by alanine-synthesizing transaminase: NM96_03150.
* Links 2-Oxoglutarate + L-Phenylalanine and L-Glutamate + Phenylpyruvate. L-Phenylalanine + 2-Oxoglutarate <=> Phenylpyruvate + L-Glutamate (R00694, EC 2.6.1.1). Catalysed by aspartate aminotransferase: NM96_09765.
* Links 2-Oxoglutarate + L-Tyrosine and L-Glutamate + 3-(4-Hydroxyphenyl)pyruvate. L-Tyrosine + 2-Oxoglutarate <=> 3-(4-Hydroxyphenyl)pyruvate + L-Glutamate (R00734, EC 2.6.1.1). Catalysed by aspartate aminotransferase: NM96_09765.
* 2-Oxoglutarate => Succinyl-CoA. 2-Oxoglutarate + CoA + NAD+ <=> Succinyl-CoA + CO2 + NADH + H+ (R08549, EC 1.2.1.105). Catalysed by 2-oxoglutarate dehydrogenase E1 component: sucA (NM96_06945); dihydrolipoyl dehydrogenase: lpdA (NM96_04030), lpdA (NM96_06930), NM96_08060; 2-oxoglutarate dehydrogenase E2 component (dihydrolipoamide succinyltransferase): NM96_06940.
* 2-Oxoadipate => Glutaryl-CoA. 2-Oxoadipate + CoA + NAD+ <=> Glutaryl-CoA + CO2 + NADH + H+ (R01933, EC 1.2.1.-). Catalysed by dihydrolipoyl dehydrogenase: lpdA, NM96_08060; 2-oxoglutarate dehydrogenase E2 component (dihydrolipoamide succinyltransferase): NM96_06940.
* Pyruvate => Acetyl-CoA. Pyruvate + CoA + NAD+ <=> Acetyl-CoA + CO2 + NADH + H+ (R00209, EC 1.2.1.104). Catalysed by pyruvate dehydrogenase E1 component: aceE (NM96_04015); dihydrolipoyl dehydrogenase: lpdA, NM96_08060; pyruvate dehydrogenase E2 component (dihydrolipoyllysine-residue acetyltransferase): aceF (NM96_04025).
* 3-Methyl-2-oxobutanoic acid => 2-Methylpropanoyl-CoA. 3-Methyl-2-oxobutanoic acid + CoA + NAD+ <=> 2-Methylpropanoyl-CoA + CO2 + NADH + H+ (R01210, EC 1.2.1.25). Catalysed by dihydrolipoyl dehydrogenase: lpdA, NM96_08060.
* 2-Oxobutanoate <=> (S)-2-Aminobutanoate. (S)-2-Aminobutanoate + 2-Oxoglutarate <=> 2-Oxobutanoate + L-Glutamate (R10991, EC 2.6.1.42). Catalysed by branched-chain amino acid aminotransferase: NM96_00485.
* (S)-3-Methyl-2-oxopentanoic acid => (S)-2-Methylbutanoyl-CoA. (S)-3-Methyl-2-oxopentanoic acid + CoA + NAD+ <=> (S)-2-Methylbutanoyl-CoA + CO2 + NADH + H+ (R03171, EC 1.2.1.25). Catalysed by dihydrolipoyl dehydrogenase: lpdA, NM96_08060.
* Oxaloacetate <=> L-Aspartate. L-Aspartate + 2-Oxoglutarate <=> Oxaloacetate + L-Glutamate (R00355, EC 2.6.1.1). Catalysed by aspartate aminotransferase: NM96_09765.
* alpha-Isopropylmalate => (2R,3S)-3-Isopropylmalate. (2R,3S)-3-Isopropylmalate <=> alpha-Isopropylmalate (R10170, EC 4.2.1.33). Catalysed by 3-isopropylmalate/(R)-2-methylmalate dehydratase large subunit: leuC; 3-isopropylmalate/(R)-2-methylmalate dehydratase small subunit: leuD.
* (2R,3S)-3-Isopropylmalate => 4-Methyl-2-oxopentanoate. (2R,3S)-3-Isopropylmalate + NAD+ <=> 4-Methyl-2-oxopentanoate + CO2 + NADH + H+ (R10052, EC 1.1.1.85). Catalysed by 3-isopropylmalate dehydrogenase: leuB.
* 4-Methyl-2-oxopentanoate <=> L-Leucine. L-Leucine + 2-Oxoglutarate <=> 4-Methyl-2-oxopentanoate + L-Glutamate (R01090, EC 2.6.1.42). Catalysed by branched-chain amino acid aminotransferase: NM96_00485.
* 4-Methyl-2-oxopentanoate => 3-Methylbutanoyl-CoA. 4-Methyl-2-oxopentanoate + CoA + NAD+ <=> 3-Methylbutanoyl-CoA + CO2 + NADH + H+ (R01651, EC 1.2.1.25). Catalysed by dihydrolipoyl dehydrogenase: lpdA, NM96_08060.
* 2-(2'-Methylthio)ethylmalic acid <=> 3-(2'-Methylthio)ethylmalic acid (R08620, EC 4.2.1.170). Catalysed by 3-isopropylmalate/(R)-2-methylmalate dehydratase large subunit: leuC.
* Links 2-Oxo-5-methylthiopentanoic acid and Homomethionine. 2-Oxo-5-methylthiopentanoic acid + L-Amino acid <=> Homomethionine + 2-Oxo acid (R08622, EC 2.6.1.-). Catalysed by branched-chain amino acid aminotransferase: NM96_00485.
* 2-(3'-Methylthio)propylmalic acid <=> 3-(3'-Methylthio)propylmalic acid (R08624, EC 4.2.1.170). Catalysed by 3-isopropylmalate/(R)-2-methylmalate dehydratase large subunit: leuC.
* Links 2-Oxo-6-methylthiohexanoic acid and Dihomomethionine. 2-Oxo-6-methylthiohexanoic acid + L-Amino acid <=> Dihomomethionine + 2-Oxo acid (R08626, EC 2.6.1.-). Catalysed by branched-chain amino acid aminotransferase: NM96_00485.
* 2-(4'-Methylthio)butylmalic acid <=> 3-(4'-Methylthio)butylmalic acid (R08628, EC 4.2.1.170). Catalysed by 3-isopropylmalate/(R)-2-methylmalate dehydratase large subunit: leuC.
* 2-(5'-Methylthio)pentylmalic acid <=> 3-(5'-Methylthio)pentylmalic acid (R08634, EC 4.2.1.170). Catalysed by 3-isopropylmalate/(R)-2-methylmalate dehydratase large subunit: leuC.
* 2-(6'-Methylthio)hexylmalic acid <=> 3-(6'-Methylthio)hexylmalic acid (R08641, EC 4.2.1.170). Catalysed by 3-isopropylmalate/(R)-2-methylmalate dehydratase large subunit: leuC.
* 2-(7'-Methylthio)heptylmalic acid <=> 3-(7'-Methylthio)heptylmalic acid (R08645, EC 4.2.1.170). Catalysed by 3-isopropylmalate/(R)-2-methylmalate dehydratase large subunit: leuC.

## Modules complete in this genome
* Valine/isoleucine biosynthesis, pyruvate => valine / 2-oxobutanoate => isoleucine (M00019)
* Ornithine biosynthesis, glutamate => ornithine (M00028)
* Citrate cycle, first carbon oxidation, oxaloacetate => 2-oxoglutarate (M00010)
* Citrate cycle, second carbon oxidation, 2-oxoglutarate => oxaloacetate (M00011)
* Leucine biosynthesis, 2-oxoisovalerate => 2-oxoisocaproate (M00432)
* Pyruvate oxidation, pyruvate => acetyl-CoA (M00307)
